One subsystem of Streptococcus_41 (cgj-tang/MAMBO_MCMC_run), a genome-scale metabolic model of an organism or community that the file does not name: 24 reactions and 5 genes.
The model file names no subsystems; reactions are grouped by the subsystem or pathway that their identifiers have in BiGG, VMH, KEGG or MetaCyc, so a group may be only a fragment of its pathway.

1. (3R)-3-Hydroxybutanoyl-[acyl-carrier-protein] hydro-lyase, EC 2.3.1.85, 2.3.1.86, 4.2.1.58
   D-3-Hydroxyhexanoyl-[acp] <=> H2O + (2E)-Hexenoyl-[acp]  (cytosol_0)
   Genes: kb|g.882.peg.1770

2. (3R)-3-Hydroxyoctanoyl-[acyl-carrier-protein]:NADP+ oxidoreductase, EC 1.1.1.100, 2.3.1.85, 2.3.1.86
   NADP + (R)-3-Hydroxyoctanoyl-[acyl-carrier protein] <=> NADPH + H+ + 3-oxooctanoyl-acp  (cytosol_0)
   Genes: kb|g.882.peg.1052

3. (3R)-3-Hydroxypalmitoyl-[acyl-carrier-protein] hydro-lyase, EC 2.3.1.85, 2.3.1.86, 4.2.1.59
   HMA <=> H2O + (2E)-Tetradecenoyl-[acp]  (cytosol_0)
   Genes: kb|g.882.peg.1770

4. (3R)-3-Hydroxybutanoyl-[acyl-carrier-protein] hydro-lyase, EC 2.3.1.85, 2.3.1.86, 4.2.1.58
   (R)-3-Hydroxyoctanoyl-[acyl-carrier protein] <=> H2O + (2E)-Octenoyl-[acp]  (cytosol_0)
   Genes: kb|g.882.peg.1770

5. (3R)-3-Hydroxytetradecanoyl-[acyl-carrier-protein]:NADP+, EC 1.1.1.100, 2.3.1.85, 2.3.1.86
   NADP + HMA <=> NADPH + H+ + 3-oxotetradecanoyl-acp  (cytosol_0)
   Genes: kb|g.882.peg.1052

6. hexadecanoyl-ACP:[acyl-carrier-protein] transferase
   CoA + hexadecanoyl-acp <=> Palmitoyl-CoA + ACP  (cytosol_0)
   Genes: kb|g.882.peg.1382

7. malonyl-ACP:[acyl-carrier-protein] transferase, EC 2.3.1.39, 2.3.1.85, 2.3.1.86
   Malonyl-CoA + ACP <=> CoA + Malonyl-acyl-carrierprotein-  (cytosol_0)
   Genes: kb|g.882.peg.1382

8. butyryl-[acyl-carrier protein]:malonyl-[acyl-carrier-protein], EC 2.3.1.179, 2.3.1.180, 2.3.1.41
   H+ + Butyryl-ACP + Malonyl-acyl-carrierprotein- => CO2 + 3-Oxohexanoyl-[acp] + ACP  (cytosol_0)
   Genes: (kb|g.882.peg.1521) and (kb|g.882.peg.1728)

9. (3R)-3-Hydroxyhexanoyl-[acyl-carrier-protein]:NADP+ oxidoreductase, EC 1.1.1.100, 2.3.1.85, 2.3.1.86
   NADP + D-3-Hydroxyhexanoyl-[acp] <=> NADPH + H+ + 3-Oxohexanoyl-[acp]  (cytosol_0)
   Genes: kb|g.882.peg.1052

10. acetyl-CoA:[acyl-carrier-protein] S-acetyltransferase, EC 2.3.1.179, 2.3.1.180, 2.3.1.38
   Acetyl-CoA + ACP <=> CoA + Acetyl-ACP  (cytosol_0)
   Genes: (kb|g.882.peg.1521) and (kb|g.882.peg.1728)

11. Acyl-[acyl-carrier-protein]:malonyl-[acyl-carrier-protein], EC 2.3.1.179, 2.3.1.180, 2.3.1.41
   H+ + Malonyl-acyl-carrierprotein- + Acetyl-ACP => CO2 + Acetoacetyl-ACP + ACP  (cytosol_0)
   Genes: (kb|g.882.peg.1521) and (kb|g.882.peg.1728)

12. (3R)-3-Hydroxybutanoyl-[acyl-carrier protein]:NADP+ oxidoreductase, EC 1.1.1.100, 2.3.1.85, 2.3.1.86
   NADP + (R)-3-Hydroxybutanoyl-[acyl-carrier protein] <=> NADPH + H+ + Acetoacetyl-ACP  (cytosol_0)
   Genes: kb|g.882.peg.1052

13. hexanoyl-[acyl-carrier protein]:malonyl-[acyl-carrier-protein], EC 2.3.1.179, 2.3.1.180, 2.3.1.41
   H+ + Hexanoyl-ACP + Malonyl-acyl-carrierprotein- => CO2 + 3-oxooctanoyl-acp + ACP  (cytosol_0)
   Genes: (kb|g.882.peg.1521) and (kb|g.882.peg.1728)

14. dodecanoyl-[acyl-carrier-protein]:malonyl-[acyl-carrier-protein], EC 2.3.1.179, 2.3.1.180, 2.3.1.41
   H+ + Dodecanoyl-ACP + Malonyl-acyl-carrierprotein- => CO2 + 3-oxotetradecanoyl-acp + ACP  (cytosol_0)
   Genes: (kb|g.882.peg.1521) and (kb|g.882.peg.1728)

15. Decanoyl-[acyl-carrier protein]:malonyl-[acyl-carrier-protein], EC 2.3.1.179, 2.3.1.180, 2.3.1.41
   H+ + Decanoyl-ACP + Malonyl-acyl-carrierprotein- => CO2 + 3-oxododecanoyl-acp + ACP  (cytosol_0)
   Genes: (kb|g.882.peg.1521) and (kb|g.882.peg.1728)

16. (3R)-3-Hydroxydodecanoyl-[acyl-carrier-protein]:NADP+ oxidoreductase, EC 1.1.1.100, 2.3.1.85, 2.3.1.86
   NADP + D-3-Hydroxydodecanoyl-[acp] <=> NADPH + H+ + 3-oxododecanoyl-acp  (cytosol_0)
   Genes: kb|g.882.peg.1052

17. Tetradecanoyl-[acyl-carrier protein]:malonyl-[acyl-carrier-protein], EC 2.3.1.179, 2.3.1.180, 2.3.1.41
   H+ + Myristoyl-ACP + Malonyl-acyl-carrierprotein- => CO2 + 3-oxohexadecanoyl-acp + ACP  (cytosol_0)
   Genes: (kb|g.882.peg.1521) and (kb|g.882.peg.1728)

18. (3R)-3-Hydroxypalmitoyl-[acyl-carrier-protein]:NADP+ oxidoreductase, EC 1.1.1.100, 2.3.1.85, 2.3.1.86
   NADP + R-3-hydroxypalmitoyl-acyl-carrierprotein- <=> NADPH + H+ + 3-oxohexadecanoyl-acp  (cytosol_0)
   Genes: kb|g.882.peg.1052

19. Octanoyl-[acyl-carrier protein]:malonyl-[acyl-carrier-protein], EC 2.3.1.179, 2.3.1.180, 2.3.1.41
   H+ + Octanoyl-ACP + Malonyl-acyl-carrierprotein- => CO2 + 3-oxodecanoyl-acp + ACP  (cytosol_0)
   Genes: (kb|g.882.peg.1521) and (kb|g.882.peg.1728)

20. (3R)-3-Hydroxydecanoyl-[acyl-carrier-protein]:NADP+ oxidoreductase, EC 1.1.1.100, 2.3.1.85, 2.3.1.86
   NADP + (R)-3-Hydroxydecanoyl-[acyl-carrier protein] <=> NADPH + H+ + 3-oxodecanoyl-acp  (cytosol_0)
   Genes: kb|g.882.peg.1052

21. (3R)-3-Hydroxybutanoyl-[acyl-carrier-protein] hydro-lyase, EC 4.2.1.58
   (R)-3-Hydroxybutanoyl-[acyl-carrier protein] <=> H2O + But-2-enoyl-[acyl-carrier protein]  (cytosol_0)
   Genes: kb|g.882.peg.1770

22. (3R)-3-Hydroxybutanoyl-[acyl-carrier-protein] hydro-lyase, EC 2.3.1.85, 2.3.1.86, 4.2.1.58
   (R)-3-Hydroxydecanoyl-[acyl-carrier protein] <=> H2O + (2E)-Decenoyl-[acp]  (cytosol_0)
   Genes: kb|g.882.peg.1770

23. (3R)-3-Hydroxypalmitoyl-[acyl-carrier-protein] hydro-lyase, EC 2.3.1.85, 2.3.1.86, 4.2.1.61
   R-3-hydroxypalmitoyl-acyl-carrierprotein- <=> H2O + (2E)-Hexadecenoyl-[acp]  (cytosol_0)
   Genes: kb|g.882.peg.1770

24. (3R)-3-Hydroxybutanoyl-[acyl-carrier-protein] hydro-lyase, EC 2.3.1.85, 2.3.1.86, 4.2.1.58
   D-3-Hydroxydodecanoyl-[acp] <=> H2O + (2E)-Dodecenoyl-[acp]  (cytosol_0)
   Genes: kb|g.882.peg.1770

Genes: kb|g.882.peg.1770, kb|g.882.peg.1052, kb|g.882.peg.1521, kb|g.882.peg.1728, kb|g.882.peg.1382

Subsystem: Fatty acid biosynthesis